One subsystem of The Consensus Genome-Scale Metabolic Model of Yeast (hongzhonglu/digital_cell_course), a genome-scale metabolic model of Saccharomyces cerevisiae S288C: 5 reactions and 2 genes.

reaction | equation | compartment | EC | gene rule | PMID
UTP-glucose-1-phosphate uridylyltransferase | D-glucose 1-phosphate + H+ + UTP <-> diphosphate + UDP-D-glucose | cytoplasm | 2.7.7.9 | YHL012W or UGP1 | 7588797
ATP:D-tagatose 6-phosphotransferase | ATP + D-tagatose -> ADP + H+ + D-tagatofuranose 6-phosphate | cytoplasm | 2.7.1.101 | - | -
D-tagatose 6-phosphate 4-epimerase | D-tagatofuranose 6-phosphate <-> D-fructose 6-phosphate | cytoplasm | - | - | -
a-galactosidase (stachyose) | H2O + stachyose -> D-galactose + raffinose | cytoplasm | 3.2.1.22 | - | -
stachyose synthase | sucrose + stachyose -> 2 raffinose | cytoplasm | 2.4.1.- | - | -

Genes: YHL012W, UGP1

Subsystem: Galactose metabolism